# Phenylalanine metabolism - Brucella abortus 63 75
KEGG pathway babt00360
Organism: Brucella abortus 63 75 (Prokaryotes > Bacteria > Alphaproteobacteria > Brucella)
Genes are placed on KEGG's reference pathway by orthology. The organism may not use every step.
Class: Metabolism > Amino acid metabolism

Reactions:
trans-Cinnamate => cis-3-(3-Carboxyethenyl)-3,5-cyclohexadiene-1,2-diol. trans-Cinnamate + Oxygen + NADH + H+ <=> cis-3-(3-Carboxyethenyl)-3,5-cyclohexadiene-1,2-diol + NAD+ (R06783, EC 1.14.12.19). Catalysed by 3-phenylpropionate/trans-cinnamate dioxygenase ferredoxin reductase component: thcD (DK49_2748).
5-Carboxy-2-pentenoyl-CoA => (3S)-3-Hydroxyadipyl-CoA. 5-Carboxy-2-pentenoyl-CoA + H2O <=> (3S)-3-Hydroxyadipyl-CoA (R06942, EC 4.2.1.17). Catalysed by enoyl-CoA hydratase: DK49_1871, DK49_3086.
(3S)-3-Hydroxyadipyl-CoA => 3-Oxoadipyl-CoA. (3S)-3-Hydroxyadipyl-CoA + NAD+ <=> 3-Oxoadipyl-CoA + NADH + H+ (R06941, EC 1.1.1.157). Catalysed by 3-hydroxybutyryl-CoA dehydrogenase: DK49_1662, DK49_2320, DK49_3085.
Phenylpropanoate => cis-3-(Carboxy-ethyl)-3,5-cyclo-hexadiene-1,2-diol. Phenylpropanoate + Oxygen + NADH + H+ <=> cis-3-(Carboxy-ethyl)-3,5-cyclo-hexadiene-1,2-diol + NAD+ (R06782, EC 1.14.12.19). Catalysed by 3-phenylpropionate/trans-cinnamate dioxygenase ferredoxin reductase component: thcD.
Phenylpyruvate <=> L-Phenylalanine. L-Phenylalanine + 2-Oxoglutarate <=> Phenylpyruvate + L-Glutamate (R00694, EC 2.6.1.1, 2.6.1.9). Catalysed by aspartate aminotransferase: DK49_1231; histidinol-phosphate aminotransferase: hisC (DK49_1680), DK49_421.
D-Phenylalanine => Phenylpyruvate. D-Phenylalanine + H2O + Quinone <=> Phenylpyruvate + Ammonia + Hydroquinone (R01374, EC 1.4.5.1). Catalysed by D-amino-acid dehydrogenase: DK49_2928.
D-Phenylalanine <=> Phenylpyruvate. D-Phenylalanine + 2-Oxoglutarate <=> Phenylpyruvate + D-Glutamate (R01582, EC 2.6.1.21). Catalysed by D-alanine transaminase: DK49_2938.
2-Phenylacetamide => Phenylacetic acid. 2-Phenylacetamide + H2O <=> Phenylacetic acid + Ammonia (R02540, EC 3.5.1.4). Catalysed by amidase: DK49_2205, DK49_3101.
